One subsystem of AGORA2 Escherichia coli FRIK1997, a genome-scale metabolic model of Escherichia coli FRIK1997, version 2.01: 184 reactions and 5 genes.

1. 1-hydroxy S-ibuprofen beta-glucuronidase
   1-hydroxy S-ibuprofen-glucuronide + H2O → 1-hydroxy S-ibuprofen + D-glucuronate + H+  (cytosol)
   Genes: 1005480.3.2292_56.peg or 1005480.3.2293_56.peg

2. 1-OH-midazolam-glucuronide beta-glucuronidase
   1-OH-midazolam-glucuronide + H2O → 1-OH-midazolam + D-glucuronate  (cytosol)
   Genes: 1005480.3.2292_56.peg or 1005480.3.2293_56.peg

3. 2-hydroxy-atorvastatin-acyl-glucuronide beta-glucuronidase
   2-hydroxy-atorvastatin-acyl-glucuronide + H2O → 2-hydroxy-atorvastatin-acid / ortho-hydroxy-atorvastatin acid + D-glucuronate + H+  (cytosol)
   Genes: 1005480.3.2292_56.peg or 1005480.3.2293_56.peg

4. 2-hydroxy-atorvastatin-lactone-glucuronide beta-glucuronidase
   2-hydroxy-atorvastatin-lactone-glucuronide + H2O → 2-hydroxy-atorvastatin-lactone / ortho-hydroxy-atorvastatin lactone + D-glucuronate  (cytosol)
   Genes: 1005480.3.2292_56.peg or 1005480.3.2293_56.peg

5. 2-hydroxy-S-ibuprofen beta-glucuronidase
   2-hydroxy S-ibuprofen-glucuronide + H2O → 2-hydroxy-S-ibuprofen + D-glucuronate + H+  (cytosol)
   Genes: 1005480.3.2292_56.peg or 1005480.3.2293_56.peg

6. 2-Hydroxy Carbamazepine Glucuronide beta-glucuronidase
   2-Hydroxy Carbamazepine Glucuronide + H2O → 2-Hydroxycarbamazepine + D-glucuronate  (cytosol)
   Genes: 1005480.3.2292_56.peg or 1005480.3.2293_56.peg

7. 2-Hydroxymetronidazole Glucuronide beta-glucuronidase
   2-Hydroxymetronidazole Glucuronide + H2O → 2-Hydroxymetronidazole + D-glucuronate  (cytosol)
   Genes: 1005480.3.2292_56.peg or 1005480.3.2293_56.peg

8. 3-hydroxy S-ibuprofen beta-glucuronidase
   3-hydroxy S-ibuprofen-glucuronide + H2O → 3-hydroxy S-ibuprofen + D-glucuronate + H+  (cytosol)
   Genes: 1005480.3.2292_56.peg or 1005480.3.2293_56.peg

9. 3-Hydroxy Carbamazepine Glucuronide beta-glucuronidase
   3-Hydroxy Carbamazepine Glucuronide + H2O → 3-Hydroxycarbamazepine + D-glucuronate  (cytosol)
   Genes: 1005480.3.2292_56.peg or 1005480.3.2293_56.peg

10. 3-Hydroxydesloratadine Glucuronide beta-glucuronidase
   3-Hydroxydesloratadine Glucuronide + H2O → 3-Hydroxydesloratadine + D-glucuronate  (cytosol)
   Genes: 1005480.3.2292_56.peg or 1005480.3.2293_56.peg

11. 3-Hydroxy N-Desethylamiodarone Glucuronide (3-Hydroxy_MDEA_Glc) (M15) beta-glucuronidase
   3-Hydroxy N-Desethylamiodarone Glucuronide (3-Hydroxy_MDEA_Glc) (M15) + H2O → 3-Hydroxy N-Desethylamiodarone (3-Hydroxy_MDEA) (M8) + D-glucuronate  (cytosol)
   Genes: 1005480.3.2292_56.peg or 1005480.3.2293_56.peg

12. 3-Hydroxymorphinan O-Glucuronide beta-glucuronidase
   3-Hydroxymorphinan O-Glucuronide + H2O → 3-Hydroxymorphinan + D-glucuronate  (cytosol)
   Genes: 1005480.3.2292_56.peg or 1005480.3.2293_56.peg

13. 4-Dehydroxytempol 1-O-Glucuronide beta-glucuronidase
   4-Dehydroxytempol 1-O-Glucuronide + H2O → 4-Dehydroxytempol + D-glucuronate + H+  (cytosol)
   Genes: 1005480.3.2292_56.peg or 1005480.3.2293_56.peg

14. 4-OH-midazolam-glucuronide beta-glucuronidase
   4-OH-midazolam-glucuronide + H2O → 4-OH-midazolam + D-glucuronate  (cytosol)
   Genes: 1005480.3.2292_56.peg or 1005480.3.2293_56.peg

15. 4-Hydroxydiclofenac Glucuronide beta-glucuronidase
   4-Hydroxydiclofenac Glucuronide + H2O → 4-Hydroxydiclofenac + D-glucuronate + H+  (cytosol)
   Genes: 1005480.3.2292_56.peg or 1005480.3.2293_56.peg

16. 4-Hydroxybenzyl Ketoprofen Glucuronide beta-glucuronidase
   4-Hydroxybenzyl Ketoprofen Glucuronide + H2O → 4-Hydroxybenzyl Ketoprofen + D-glucuronate + H+  (cytosol)
   Genes: 1005480.3.2292_56.peg or 1005480.3.2293_56.peg

17. 4-Hydroxy Levamisole Glucuronide beta-glucuronidase
   4-Hydroxy Levamisole Glucuronide + H2O → 4-Hydroxy Levamisole (M1) + D-glucuronate  (cytosol)
   Genes: 1005480.3.2292_56.peg or 1005480.3.2293_56.peg

18. 4-Hydroxymethamphetamine Glucuronide beta-glucuronidase
   4-Hydroxymethamphetamine Glucuronide + H2O → 4-Hydroxymethamphetamine + D-glucuronate + H+  (cytosol)
   Genes: 1005480.3.2292_56.peg or 1005480.3.2293_56.peg

19. 4-Hydroxypropranolol Glucuronide beta-glucuronidase
   4-Hydroxypropranolol Glucuronide + H2O → 4-Hydroxypropanolol + D-glucuronate  (cytosol)
   Genes: 1005480.3.2292_56.peg or 1005480.3.2293_56.peg

20. 4-Hydroxy Triazolam Glucuronide beta-glucuronidase
   4-Hydroxy Triazolam Glucuronide + H2O → 4-Hydroxytriazolam + D-glucuronate  (cytosol)
   Genes: 1005480.3.2292_56.peg or 1005480.3.2293_56.peg

21. 4-Hydroxyvoriconazole Glucuronide beta-glucuronidase
   4-Hydroxyvoriconazole Glucuronide + H2O → 4-Hydroxyvoriconazole + D-glucuronate + H+  (cytosol)
   Genes: 1005480.3.2292_56.peg or 1005480.3.2293_56.peg

22. 5-hydroxy-fluvastatin-glucuronide beta-glucuronidase
   5-hydroxy-fluvastatin-glucuronide + H2O → 5-hydroxy-fluvastatin + D-glucuronate  (cytosol)
   Genes: 1005480.3.2292_56.peg or 1005480.3.2293_56.peg

23. 5-Hydroxy-Sulfapyridine-O-Glucuronide beta-glucuronidase
   5-Hydroxy-Sulfapyridine-O-Glucuronide + H2O → 5-Hydroxy-Sulfapyridine + D-glucuronate + H+  (cytosol)
   Genes: 1005480.3.2292_56.peg or 1005480.3.2293_56.peg

24. 6-beta-OH-gliclazide-glucuronide beta-glucuronidase
   6-beta-OH-gliclazide-glucuronide + H2O → 6-beta-OH-gliclazide + D-glucuronate  (cytosol)
   Genes: 1005480.3.2292_56.peg or 1005480.3.2293_56.peg

25. 6-hydroxy-fluvastatin-glucuronide beta-glucuronidase
   6-hydroxy-fluvastatin-glucuronide + H2O → 6-hydroxy-fluvastatin + D-glucuronate  (cytosol)
   Genes: 1005480.3.2292_56.peg or 1005480.3.2293_56.peg

26. 7-beta-OH-gliclazide beta-glucuronidase
   7-beta-OH-gliclazide-glucuronide + H2O → 7-beta-OH-gliclazide + D-glucuronate  (cytosol)
   Genes: 1005480.3.2292_56.peg or 1005480.3.2293_56.peg

27. 7-hydroxy-Efavirenz Glucuronide beta-glucuronidase
   7-hydroxy-Efavirenz Glucuronide + H2O → 7-hydroxy-Efavirenz + D-glucuronate + H+  (cytosol)
   Genes: 1005480.3.2292_56.peg or 1005480.3.2293_56.peg

28. 8 14-Dihydroxyefavirenz Glucuronide beta-glucuronidase
   8,14-Dihydroxyefavirenz Glucuronide + H2O → 8,14-Dihydroxyefavirenz + D-glucuronate + H+  (cytosol)
   Genes: 1005480.3.2292_56.peg or 1005480.3.2293_56.peg

29. 8-hydroxy-Efavirenz Glucuronide beta-glucuronidase
   8-hydroxy-Efavirenz Glucuronide + H2O → 8-hydroxy-Efavirenz + D-glucuronate + H+  (cytosol)
   Genes: 1005480.3.2292_56.peg or 1005480.3.2293_56.peg

30. 5-aminosalicylic acid acetylation
   5-Aminosalicylic Acid (Mesalamine) + Acetyl-CoA → N-Acetyl-5-Aminosalicylic Acid + CoA  (cytosol)
   Genes: 1005480.3.2126_48.peg or 1005480.3.2127_48.peg

31. Acetaminophen glucuronide beta-glucuronidase
   Acetaminophen glucuronide + H2O → acetaminophen/ paracetamol + D-glucuronate  (cytosol)
   Genes: 1005480.3.2292_56.peg or 1005480.3.2293_56.peg

32. Acetaminophen Glucuronide beta-glucuronidase
   Acetaminophen Glucuronide + H2O → acetaminophen/ paracetamol + D-glucuronate  (cytosol)
   Genes: 1005480.3.2292_56.peg or 1005480.3.2293_56.peg

33. Acetyl 4-Aminobenzoylglycine Glucuronide beta-glucuronidase
   Acetyl 4-Aminobenzoylglycine Glucuronide + H2O → Acetyl 4-Aminobenzoylglycine + D-glucuronate  (cytosol)
   Genes: 1005480.3.2292_56.peg or 1005480.3.2293_56.peg

34. Glycerone Phosphate Phosphohydrolase (Fostamatinib), periplasmatic
   O2 [periplasm] + R788 (Fostamatinib) [periplasm] → CO2 [periplasm] + H+ [cytosol] + phosphate [cytosol] + R406 [periplasm]

35. 4-Hydroxyalprazolam Glucuronide beta-glucuronidase
   4-Hydroxyalprazolam Glucuronide + H2O → 4-Hydroxyalprazolam + D-glucuronate  (cytosol)
   Genes: 1005480.3.2292_56.peg or 1005480.3.2293_56.peg

36. Alpha-Hydroxyalprazolam Glucuronide beta-glucuronidase
   Alpha-Hydroxyalprazolam Glucuronide + H2O → Alpha-Hydroxyalprazolam + D-glucuronate  (cytosol)
   Genes: 1005480.3.2292_56.peg or 1005480.3.2293_56.peg

37. Desmethylalfentanil Glucuronide (AM14 Glucuronide) beta-glucuronidase
   Desmethylalfentanil Glucuronide (AM14 Glucuronide) + H2O → Desmethylalfentanil (AM14) + D-glucuronate + H+  (cytosol)
   Genes: 1005480.3.2292_56.peg or 1005480.3.2293_56.peg

38. AM1c-glucuronide (cyclosporine) beta-glucuronidase
   AM1c-glucuronide (cyclosporine) + H2O → AM1c (cyclosporine) + D-glucuronate  (cytosol)
   Genes: 1005480.3.2292_56.peg or 1005480.3.2293_56.peg

39. N-(4-Hydroxyphenyl)Propanamide Glucuronide (AM5 Glucuronide) beta-glucuronidase
   N-(4-Hydroxyphenyl)Propanamide Glucuronide (AM5 Glucuronide) + H2O → N-(4-Hydroxyphenyl)Propanamide (AM5) + D-glucuronate + H+  (cytosol)
   Genes: 1005480.3.2292_56.peg or 1005480.3.2293_56.peg

40. Desmethylnoralfentanil Glucuronide (AM6 Glucuronide) beta-glucuronidase
   Desmethylnoralfentanil Glucuronide (AM6 Glucuronide) + H2O → Desmethylnoralfentanil (AM6) + D-glucuronate + H+  (cytosol)
   Genes: 1005480.3.2292_56.peg or 1005480.3.2293_56.peg

41. Carboxylamiodarone Glucuronide (M19) beta-glucuronidase
   Carboxylamiodarone Glucuronide (M19) + H2O → Carboxylamiodarone (M12) + D-glucuronate + H+  (cytosol)
   Genes: 1005480.3.2292_56.peg or 1005480.3.2293_56.peg

42. Amiodarone Glucuronide (M16) beta-glucuronidase
   Amiodarone Glucuronide (M16) + H2O → Amiodarone + D-glucuronate + H+  (cytosol)
   Genes: 1005480.3.2292_56.peg or 1005480.3.2293_56.peg

43. Amantadine M6 Glucuronide beta-glucuronidase
   Amantadine M6 Glucuronide + H2O → Oxidation Product Of M3 M6 + D-glucuronate  (cytosol)
   Genes: 1005480.3.2292_56.peg or 1005480.3.2293_56.peg

44. 4-Aminobenzoylglycine Glucuronide beta-glucuronidase
   4-Aminobenzoylglycine Glucuronide + H2O → 4-Aminobenzoylglycine + D-glucuronate  (cytosol)
   Genes: 1005480.3.2292_56.peg or 1005480.3.2293_56.peg

45. atorvastatin-acyl-glucuronide / G2 beta-glucuronidase
   atorvastatin-acyl-glucuronide / G2 → atorvastatin-lactone + D-glucuronate  (cytosol)
   Genes: 1005480.3.2292_56.peg or 1005480.3.2293_56.peg

46. atorvastatin-ether-glucuronide -G1 beta-glucuronidase
   atorvastatin-ether-glucuronide -G1 + 2 H2O → atorvastatin-acid + 2 D-glucuronate  (cytosol)
   Genes: 1005480.3.2292_56.peg or 1005480.3.2293_56.peg

47. atorvastatin-lactone-ether-glucuronide / G3 beta-glucuronidase
   atorvastatin-lactone-ether-glucuronide / G3 + H2O → atorvastatin-lactone + D-glucuronate  (cytosol)
   Genes: 1005480.3.2292_56.peg or 1005480.3.2293_56.peg

48. Bis-(P-Hydroxy-Phenyl)-Pyridyl-2-Methane Glucuronide beta-glucuronidase
   Bis-(P-Hydroxy-Phenyl)-Pyridyl-2-Methane Glucuronide + H2O → (Bis-(P-Hydroxyphenyl)-Pyridyl-2-Methane + D-glucuronate + H+  (cytosol)
   Genes: 1005480.3.2292_56.peg or 1005480.3.2293_56.peg

49. BILR M10 beta-glucuronidase
   BILR M10 + H2O → BILR 355 + D-glucuronate + H+  (cytosol)
   Genes: 1005480.3.2292_56.peg or 1005480.3.2293_56.peg

50. BILR M12 beta-glucuronidase
   BILR M12 + H2O → BILR M7 + D-glucuronate + H+  (cytosol)
   Genes: 1005480.3.2292_56.peg or 1005480.3.2293_56.peg

51. BILR M15 beta-glucuronidase
   BILR M15 + H2O → BILR M14 + D-glucuronate + H+  (cytosol)
   Genes: 1005480.3.2292_56.peg or 1005480.3.2293_56.peg

52. BILR M16 beta-glucuronidase
   BILR M16 + H2O → BILR 355 + D-glucuronate + H+  (cytosol)
   Genes: 1005480.3.2292_56.peg or 1005480.3.2293_56.peg

53. Bosentan Glucuronide beta-glucuronidase
   Bosentan Glucuronide + H2O → Bosentan + D-glucuronate + H+  (cytosol)
   Genes: 1005480.3.2292_56.peg or 1005480.3.2293_56.peg

54. Benzoic Acid Glucuronide beta-glucuronidase
   Benzoic Acid Glucuronide + H2O → benzoate + D-glucuronate + H+  (cytosol)
   Genes: 1005480.3.2292_56.peg or 1005480.3.2293_56.peg

55. Chloramphenicol Microbiota nitroreduction, periplasmatic
   Chloramphenicol [periplasm] + H+ [cytosol] + NADPH [cytosol] ⇌ H2O [cytosol] + NADP+ [cytosol] + Nitrosochloramphenicol [periplasm]

56. S-carboxy ibuprofen beta-glucuronidase
   S-carboxy ibuprofen glucuronide + H2O → S-carboxy ibuprofen + D-glucuronate + H+  (cytosol)
   Genes: 1005480.3.2292_56.peg or 1005480.3.2293_56.peg

57. Carbamazepine Glucuronide beta-glucuronidase
   Carbamazepine Glucuronide + H2O → Carbamazepine + D-glucuronate  (cytosol)
   Genes: 1005480.3.2292_56.peg or 1005480.3.2293_56.peg

58. Cytochrome Cbb3 oxidase (Ubiquinol), periplasmatic
   4 H+ [cytosol] + 0.5 O2 [cytosol] + Ubiquinol-8 [cytosol] → H2O [cytosol] + 4 H+ [periplasm] + Ubiquinone-8 [cytosol]

59. CD6168 Glucuronide beta-glucuronidase
   CD6168 Glucuronide + H2O → CD6168 + D-glucuronate + 2 H+  (cytosol)
   Genes: 1005480.3.2292_56.peg or 1005480.3.2293_56.peg

60. Chloramphenicol 3-Glucuronide beta-glucuronidase
   Chloramphenicol 3-Glucuronide + H2O → Chloramphenicol + D-glucuronate  (cytosol)
   Genes: 1005480.3.2292_56.peg or 1005480.3.2293_56.peg

61. Carboxycelecoxib Glucuronide beta-glucuronidase
   Carboxycelecoxib Glucuronide + H2O → Carboxycelecoxib + D-glucuronate + H+  (cytosol)
   Genes: 1005480.3.2292_56.peg or 1005480.3.2293_56.peg

62. Celecoxib Glucuronide beta-glucuronidase
   Celecoxib Glucuronide + H2O → Celecoxib + D-glucuronate  (cytosol)
   Genes: 1005480.3.2292_56.peg or 1005480.3.2293_56.peg

63. Clopidogrel Acyl-Beta-D-Glucuronide beta-glucuronidase
   Clopidogrel Acyl-Beta-D-Glucuronide + H2O → Clopidogrel Carboxylic Acid + D-glucuronate  (cytosol)
   Genes: 1005480.3.2292_56.peg or 1005480.3.2293_56.peg

64. cerivastatin-M1-glucuronide beta-glucuronidase
   cerivastatin-M1-glucuronide + H2O → cerivastatin-M1 + D-glucuronate  (cytosol)
   Genes: 1005480.3.2292_56.peg or 1005480.3.2293_56.peg

65. cerivastatin-M23-glucuronide beta-glucuronidase
   cerivastatin-M23-glucuronide + H2O → cerivastatin-M23 + D-glucuronate  (cytosol)
   Genes: 1005480.3.2292_56.peg or 1005480.3.2293_56.peg

66. Clonazepam Microbiota nitroreduction, periplasmatic
   Clonazepam [periplasm] + 3 H+ [cytosol] + 3 NADPH [cytosol] ⇌ 7-Aminoclonazepam [periplasm] + 2 H2O [cytosol] + 3 NADP+ [cytosol]

67. Deaminated Amiodarone Glucuronide (M14) beta-glucuronidase
   Deaminated Amiodarone Glucuronide (M14) + H2O → Deaminated Amiodarone (M5) + D-glucuronate  (cytosol)
   Genes: 1005480.3.2292_56.peg or 1005480.3.2293_56.peg

68. Diclofenac Acyl Glucuronide beta-glucuronidase
   Diclofenac Acyl Glucuronide + H2O → Diclofenac + D-glucuronate + H+  (cytosol)
   Genes: 1005480.3.2292_56.peg or 1005480.3.2293_56.peg

69. Di-N-Desethylamiodarone Glucuronide Conjugate (DDEA_Glc) beta-glucuronidase
   Di-N-Desethylamiodarone Glucuronide Conjugate (DDEA_Glc) + H2O → Di-N-Desethylamiodarone (DDEA) + D-glucuronate  (cytosol)
   Genes: 1005480.3.2292_56.peg or 1005480.3.2293_56.peg

70. Desmethylastemozole Glucuronide beta-glucuronidase
   Desmethylastemozole Glucuronide + H2O → Desmethylastemizole + D-glucuronate  (cytosol)
   Genes: 1005480.3.2292_56.peg or 1005480.3.2293_56.peg

71. Digoxin 16-Glucuronide beta-glucuronidase
   Digoxin 16-Glucuronide + H2O → Digoxin + D-glucuronate + H+  (cytosol)
   Genes: 1005480.3.2292_56.peg or 1005480.3.2293_56.peg

72. Deleobuvir Glucuronide beta-glucuronidase
   Deleobuvir Glucuronide + H2O → Deleobuvir + D-glucuronate + 2 H+  (cytosol)
   Genes: 1005480.3.2292_56.peg or 1005480.3.2293_56.peg

73. Donepezil Metabolite M11 beta-glucuronidase
   Donepezil Metabolite M11 + H2O → 6-O-Desmethyldonepezil + D-glucuronate  (cytosol)
   Genes: 1005480.3.2292_56.peg or 1005480.3.2293_56.peg

74. Donepezil Metabolite M12 beta-glucuronidase
   Donepezil Metabolite M12 + H2O → 5-O-Desmethyl Donepezil + D-glucuronate  (cytosol)
   Genes: 1005480.3.2292_56.peg or 1005480.3.2293_56.peg

75. Donepezil Metabolite M13 beta-glucuronidase
   Donepezil Metabolite M13 + H2O → Donepezil Metabolite M9 + D-glucuronate  (cytosol)
   Genes: 1005480.3.2292_56.peg or 1005480.3.2293_56.peg

76. Donepezil Metabolite M14 beta-glucuronidase
   Donepezil Metabolite M14 + H2O → Donepezil Metabolite M9 + D-glucuronate  (cytosol)
   Genes: 1005480.3.2292_56.peg or 1005480.3.2293_56.peg

77. Etravarine Dihydroxylated Glucuronide beta-glucuronidase
   Etravarine Dihydroxylated Glucuronide + H2O → Etravarine Dihydroxylated (M4, M5, M6) + D-glucuronate + H+  (cytosol)
   Genes: 1005480.3.2292_56.peg or 1005480.3.2293_56.peg

78. Dihydroxyvoriconazole Glucuronide beta-glucuronidase
   Dihydroxyvoriconazole Glucuronide + H2O → Dihydroxyvoriconazole + D-glucuronate + H+  (cytosol)
   Genes: 1005480.3.2292_56.peg or 1005480.3.2293_56.peg

79. Dextrorphan O-Glucuronide beta-glucuronidase
   Dextrorphan O-Glucuronide + H2O → Dextrorphan + D-glucuronate + H+  (cytosol)
   Genes: 1005480.3.2292_56.peg or 1005480.3.2293_56.peg

80. Efavirenz Glucuronide beta-glucuronidase
   Efavirenz Glucuronide + H2O → Efavirenz + D-glucuronate + H+  (cytosol)
   Genes: 1005480.3.2292_56.peg or 1005480.3.2293_56.peg

81. Eltrombopag Glucuronide (M2) beta-glucuronidase
   Eltrombopag Glucuronide (M2) + H2O → Eltrombopag + D-glucuronate + H+  (cytosol)
   Genes: 1005480.3.2292_56.peg or 1005480.3.2293_56.peg

82. Eltrombopag M4 (Glucuronide Conjugate) beta-glucuronidase
   Eltrombopag M4 (Glucuronide Conjugate) + H2O → D-glucuronate + H+ + Sb_Y (Intermediate Of M4)  (cytosol)
   Genes: 1005480.3.2292_56.peg or 1005480.3.2293_56.peg

83. Estradiol-17-glucuronide beta-glucuronidase
   17beta-estradiol 3-glucosiduronic acid + H2O → Estradiol c + D-glucuronate + H+  (cytosol)
   Genes: 1005480.3.2292_56.peg or 1005480.3.2293_56.peg

84. Estriol-16-glucuronide beta-glucuronidase
   16-Glucuronide-estriol + H2O → Estriol c + D-glucuronate + H+  (cytosol)
   Genes: 1005480.3.2292_56.peg or 1005480.3.2293_56.peg

85. Estrone-3-glucuronide beta-glucuronidase
   estrone 3-glucosiduronic acid + H2O → Estrone cytosol + D-glucuronate + H+  (cytosol)
   Genes: 1005480.3.2292_56.peg or 1005480.3.2293_56.peg

86. Ezetimibe Glucuronide beta-glucuronidase
   Ezetimibe Glucuronide + H2O → Ezetimibe + D-glucuronate  (cytosol)
   Genes: 1005480.3.2292_56.peg or 1005480.3.2293_56.peg

87. Cytosine Deaminase (5-Fluorocytosine)
   5-Fluorocytosine + H2O + H+ → 5-Fluorouracil + Ammonium  (cytosol)
   Genes: 1005480.3.524.peg

88. Cytosine Deaminase (5-Fluorocytosine), periplasmatic
   5-Fluorocytosine + H2O + H+ → 5-Fluorouracil + Ammonium  (periplasm)

89. fluvstatin-glucuronide beta-glucuronidase
   fluvstatin-glucuronide + H2O → fluvastatin + D-glucuronate  (cytosol)
   Genes: 1005480.3.2292_56.peg or 1005480.3.2293_56.peg

90. des-isopropyl-dihydro-fluvastatin-tetranor-glucuronide beta-glucuronidase
   des-isopropyl-dihydro-fluvastatin-tetranor-glucuronide + H2O → des-isopropyl-dihydro-fluvastatin-tetranor + D-glucuronate  (cytosol)
   Genes: 1005480.3.2292_56.peg or 1005480.3.2293_56.peg

91. Galantamine Glucuronide beta-glucuronidase
   Galantamine Glucuronide + H2O → D-glucuronate + Galantamine  (cytosol)
   Genes: 1005480.3.2292_56.peg or 1005480.3.2293_56.peg

92. Gemfibrozil 1-O-Beta-Glucuronide beta-glucuronidase
   Gemfibrozil 1-O-Beta-Glucuronide + H2O → D-glucuronate + Gemfibrozil + H+  (cytosol)
   Genes: 1005480.3.2292_56.peg or 1005480.3.2293_56.peg

93. M3 Glucuronide beta-glucuronidase
   M3 Glucuronide + H2O → D-glucuronate + Gemfibrozil M3 (Benzoic Acid Metabolite) + H+  (cytosol)
   Genes: 1005480.3.2292_56.peg or 1005480.3.2293_56.peg

94. M2 Glucuronide beta-glucuronidase
   M2 Glucuronide + H2O → D-glucuronate + Gemfibrozil M2 (Benzyl Alcohol Metabolite) + H+  (cytosol)
   Genes: 1005480.3.2292_56.peg or 1005480.3.2293_56.peg

95. M1 Glucuronide beta-glucuronidase
   M1 Glucuronide + H2O → D-glucuronate + Gemfibrozil M1 (4-Ring Hydroxylated Metabolite) + H+  (cytosol)
   Genes: 1005480.3.2292_56.peg or 1005480.3.2293_56.peg

96. glucuronide-thiomethyl-acetaminophen conjugate beta-glucuronidase
   glucuronide-thiomethyl-acetaminophen conjugate + H2O → D-glucuronate + thiomethyl-conjugate-acetaminophen  (cytosol)
   Genes: 1005480.3.2292_56.peg or 1005480.3.2293_56.peg

97. H+/K+ Gastric/Non-Gastric P-ATPase And ABC ATPase, periplasmatic, EC 3.6.3.10, 3.6.3.12
   ATP [cytosol] + H2O [cytosol] + potassium [periplasm] → ADP [cytosol] + H+ [periplasm] + potassium [cytosol] + phosphate [cytosol]

98. Hesperetin 3 7-Diglucuronide beta-glucuronidase
   H2O + Hesperetin 3,7-Diglucuronide → D-glucuronate + Hesperetin 7-O-Glucuronide (Aglycone Of Hesperidin)  (cytosol)
   Genes: 1005480.3.2292_56.peg or 1005480.3.2293_56.peg

99. Hesperetin 7-O-Glucuronide (Aglycone Of Hesperidin) beta-glucuronidase
   H2O + Hesperetin 7-O-Glucuronide (Aglycone Of Hesperidin) → D-glucuronate + Hesperetin  (cytosol)
   Genes: 1005480.3.2292_56.peg or 1005480.3.2293_56.peg

100. Hesperetin 3 7-Diglucuronide beta-glucuronidase
   H2O + Hesperetin 3,7-Diglucuronide → D-glucuronate + Hesperetin 3-O-Glucuronide (Aglycone Of Hesperidin)  (cytosol)
   Genes: 1005480.3.2292_56.peg or 1005480.3.2293_56.peg

101. Hesperetin 3-O-Glucuronide (Aglycone Of Hesperidin) beta-glucuronidase
   H2O + Hesperetin 3-O-Glucuronide (Aglycone Of Hesperidin) → D-glucuronate + Hesperetin  (cytosol)
   Genes: 1005480.3.2292_56.peg or 1005480.3.2293_56.peg

102. Hesperetin 3-O-Glucuronide 7-Sulfate beta-glucuronidase
   H2O + Hesperetin 3-O-Glucuronide 7-Sulfate → D-glucuronate + H+ + Hesperetin 7-O-Sulfate  (cytosol)
   Genes: 1005480.3.2292_56.peg or 1005480.3.2293_56.peg

103. Hesperetin 7-O-Glucuronide 3-Sulfate beta-glucuronidase
   H2O + Hesperetin 7-O-Glucuronide 3-Sulfate → D-glucuronate + H+ + Hesperetin 3-O-Sulfate  (cytosol)
   Genes: 1005480.3.2292_56.peg or 1005480.3.2293_56.peg

104. ibuprofen acyl glucuronide beta-glucuronidase
   H2O + ibuprofen acyl glucuronide → D-glucuronate + H+ + ibuprofen-S  (cytosol)
   Genes: 1005480.3.2292_56.peg or 1005480.3.2293_56.peg

105. Indomethacin Glucuronide beta-glucuronidase
   H2O + Indomethacin Glucuronide → D-glucuronate + H+ + Indomethacin  (cytosol)
   Genes: 1005480.3.2292_56.peg or 1005480.3.2293_56.peg

106. Indanyl Glucuronide M1 beta-glucuronidase
   H2O + Indanyl Glucuronide M1 → D-glucuronate + H+ + Indinavir  (cytosol)
   Genes: 1005480.3.2292_56.peg or 1005480.3.2293_56.peg

107. 5-aminosalicylic acid acetylation
   Acetyl-CoA + Isoniazid ⇌ N-Acetylisoniazid + CoA  (cytosol)
   Genes: 1005480.3.2126_48.peg or 1005480.3.2127_48.peg

108. Isosorbide 5-Mononitrate 2-Beta-D-Glucuronide beta-glucuronidase
   H2O + Isosorbide 5-Mononitrate 2-Beta-D-Glucuronide → D-glucuronate + Isosorbide 5-Mononitrate  (cytosol)
   Genes: 1005480.3.2292_56.peg or 1005480.3.2293_56.peg

109. Ketoprofen Glucuronide beta-glucuronidase
   H2O + Ketoprofen Glucuronide → D-glucuronate + H+ + Ketoprofen (2-(3-Benzoylphenyl)Propionic Acid)  (cytosol)
   Genes: 1005480.3.2292_56.peg or 1005480.3.2293_56.peg

110. Losartan-N1-glucuronide beta-glucuronidase
   H2O + Losartan-N1-glucuronide → D-glucuronate + H+ + Losartan  (cytosol)
   Genes: 1005480.3.2292_56.peg or 1005480.3.2293_56.peg

111. Losartan-M4 (glucuronide derivative) beta-glucuronidase
   H2O + Losartan-M4 (glucuronide derivative) → D-glucuronate + H+ + Losartan-E3174/ losartan-M6  (cytosol)
   Genes: 1005480.3.2292_56.peg or 1005480.3.2293_56.peg

112. Losartan-N2-glucuronide / Losartan-M7 beta-glucuronidase
   H2O + Losartan-N2-glucuronide / Losartan-M7 → D-glucuronate + H+ + Losartan  (cytosol)
   Genes: 1005480.3.2292_56.peg or 1005480.3.2293_56.peg

113. Midazolam-glucuronide beta-glucuronidase
   H2O + Midazolam-Glucuronide → D-glucuronate + H+ + Midazolam  (cytosol)
   Genes: 1005480.3.2292_56.peg or 1005480.3.2293_56.peg

114. Midazolam Glucuronide beta-glucuronidase
   H2O + Midazolam Glucuronide → D-glucuronate + Midazolam  (cytosol)
   Genes: 1005480.3.2292_56.peg or 1005480.3.2293_56.peg

115. Misonidazole Glucuronide beta-glucuronidase
   H2O + Misonidazole Glucuronide → D-glucuronate + Misonidazole  (cytosol)
   Genes: 1005480.3.2292_56.peg or 1005480.3.2293_56.peg

116. Morphine 3-Glucuronide beta-glucuronidase
   H2O + Morphine 3-Glucuronide → D-glucuronate + H+ + Morphine  (cytosol)
   Genes: 1005480.3.2292_56.peg or 1005480.3.2293_56.peg

117. Morphine 6-Glucuronide beta-glucuronidase
   H2O + Morphine 6-Glucuronide → D-glucuronate + H+ + Morphine  (cytosol)
   Genes: 1005480.3.2292_56.peg or 1005480.3.2293_56.peg

118. Metronidazole Beta-D-Glucuronide beta-glucuronidase
   H2O + Metronidazole Beta-D-Glucuronide → D-glucuronate + Metronidazole  (cytosol)
   Genes: 1005480.3.2292_56.peg or 1005480.3.2293_56.peg

119. Nisoldipine (M5) Glucuronide beta-glucuronidase
   H2O + Nisoldipine (M5) Glucuronide → D-glucuronate + H+ + Nisoldipine (M5)  (cytosol)
   Genes: 1005480.3.2292_56.peg or 1005480.3.2293_56.peg

120. Norverapamil Glucuronide beta-glucuronidase
   H2O + H+ + Norverapamil Glucuronide → D-glucuronate + Norverapamil  (cytosol)
   Genes: 1005480.3.2292_56.peg or 1005480.3.2293_56.peg

121. beta-glucuronidase reaction product export Norverapamil, periplasmatic
   Norverapamil [cytosol] → Norverapamil [periplasm]

122. Nitrazepam Microbiota nitroreduction, periplasmatic
   3 H+ [periplasm] + 3 NADPH [cytosol] + Nitrazepam, Benzalin, Neozepam [periplasm] ⇌ 7-Amino Nitrozepam [periplasm] + 2 H2O [periplasm] + 3 NADP+ [cytosol]

123. N-Hydroxylated Phenacetin Glucuronide beta-glucuronidase
   N-Hydroxylated Phenacetin Glucuronide + H2O → N-Hydroxylated Phenacetin + D-glucuronate  (cytosol)
   Genes: 1005480.3.2292_56.peg or 1005480.3.2293_56.peg

124. O-Desmethylepigalantamine Glucuronide beta-glucuronidase
   H2O + O-Desmethylepigalantamine Glucuronide → D-glucuronate + O-Desmethylepigalantamine  (cytosol)
   Genes: 1005480.3.2292_56.peg or 1005480.3.2293_56.peg

125. O-Desmethylgalantamine Glucuronide beta-glucuronidase
   H2O + O-Desmethylgalantamine Glucuronide → D-glucuronate + O-Desmethylgalantamine  (cytosol)
   Genes: 1005480.3.2292_56.peg or 1005480.3.2293_56.peg

126. Etravarine Monohydroxylated Glucuronide (M7) beta-glucuronidase
   H2O + Etravarine Monohydroxylated Glucuronide (M7) → D-glucuronate + H+ + Etravarine Monohydroxylated (M1, M2, M3)  (cytosol)
   Genes: 1005480.3.2292_56.peg or 1005480.3.2293_56.peg

127. Phenobarbital O-Glucuronide beta-glucuronidase
   H2O + Phenobarbital O-Glucuronide → D-glucuronate + P-Hydroxyphenobarbital  (cytosol)
   Genes: 1005480.3.2292_56.peg or 1005480.3.2293_56.peg

128. 3-(3-Hydroxyphenyl)Propionate Glucuronide beta-glucuronidase
   H2O + 3-(3-Hydroxyphenyl)Propionate Glucuronide → D-glucuronate + p-hydroxyphenylpropionic acid  (cytosol)
   Genes: 1005480.3.2292_56.peg or 1005480.3.2293_56.peg

129. Phenacetin Glucuronide beta-glucuronidase
   H2O + Phenacetin Glucuronide → N-Hydroxylated Phenacetin + D-glucuronate  (cytosol)
   Genes: 1005480.3.2292_56.peg or 1005480.3.2293_56.peg

130. Probenecid Acyl Beta-D-Glucuronide beta-glucuronidase
   H2O + Probenecid Acyl Beta-D-Glucuronide → D-glucuronate + H+ + Probenecid  (cytosol)
   Genes: 1005480.3.2292_56.peg or 1005480.3.2293_56.peg

131. Prontosil Glucuronide beta-glucuronidase
   H2O + Prontosil Glucuronide → D-glucuronate + Prontosil  (cytosol)
   Genes: 1005480.3.2292_56.peg or 1005480.3.2293_56.peg

132. Propranolol Glucuronide beta-glucuronidase
   H2O + Propranolol Glucuronide → D-glucuronate + Propranolol  (cytosol)
   Genes: 1005480.3.2292_56.peg or 1005480.3.2293_56.peg

133. Paroxetine Mii Glucuronide beta-glucuronidase
   H2O + Paroxetine Mii Glucuronide → D-glucuronate + H+ + Paroxetine Mii  (cytosol)
   Genes: 1005480.3.2292_56.peg or 1005480.3.2293_56.peg

134. Paroxetine Mi Glucuronide beta-glucuronidase
   H2O + Paroxetine Mi Glucuronide → D-glucuronate + H+ + Paroxetine Mi  (cytosol)
   Genes: 1005480.3.2292_56.peg or 1005480.3.2293_56.peg

135. pitavastatin-glucuronide beta-glucuronidase
   2 H2O + pitavastatin-glucuronide → 2 D-glucuronate + 2 H+ + pitavastatin  (cytosol)
   Genes: 1005480.3.2292_56.peg or 1005480.3.2293_56.peg

136. pravastatin glucuronide beta-glucuronidase
   H2O + pravastatin glucuronide → D-glucuronate + pravastatin  (cytosol)
   Genes: 1005480.3.2292_56.peg or 1005480.3.2293_56.peg

137. Lactam N-Glucuronide Of R406 beta-glucuronidase
   H2O + Lactam N-Glucuronide Of R406 → D-glucuronate + H+ + R406  (cytosol)
   Genes: 1005480.3.2292_56.peg or 1005480.3.2293_56.peg

138. Glucuronide R529 beta-glucuronidase
   H2O + Glucuronide R529 → D-glucuronate + H+ + R529  (cytosol)
   Genes: 1005480.3.2292_56.peg or 1005480.3.2293_56.peg

139. Regorafenib-glucuronide beta-glucuronidase
   H2O + regorafenib-N-ß-glucuronide → D-glucuronate + H+ + Regorafenib  (cytosol)
   Genes: 1005480.3.2292_56.peg or 1005480.3.2293_56.peg

140. Repaglinide Acyl-Beta-D-Glucuronide beta-glucuronidase
   H2O + Repaglinide Acyl-Beta-D-Glucuronide → D-glucuronate + H+ + Repaglinide  (cytosol)
   Genes: 1005480.3.2292_56.peg or 1005480.3.2293_56.peg

141. SKF 104557 Carbamyl Glucuronide beta-glucuronidase
   H2O + SKF 104557 Carbamyl Glucuronide → CO2 + D-glucuronate + H+ + SKF 104557 (N-Despropyl Ropinirole)  (cytosol)
   Genes: 1005480.3.2292_56.peg or 1005480.3.2293_56.peg

142. SKF 96990 Glucuronide beta-glucuronidase
   H2O + SKF 96990 Glucuronide → D-glucuronate + SKF 96990  (cytosol)
   Genes: 1005480.3.2292_56.peg or 1005480.3.2293_56.peg

143. SKF 89124 Glucuronide beta-glucuronidase
   H2O + SKF 89124 Glucuronide → D-glucuronate + Hydroxy Ropinirole  (cytosol)
   Genes: 1005480.3.2292_56.peg or 1005480.3.2293_56.peg

144. rosuvastatin-glucuronide beta-glucuronidase
   2 H2O + rosuvastatin-glucuronide → 2 D-glucuronate + 2 H+ + rosuvastatin  (cytosol)
   Genes: 1005480.3.2292_56.peg or 1005480.3.2293_56.peg

145. R-6-Hydroxywarfarin Glucuronate beta-glucuronidase
   R-6-Hydroxywarfarin Glucuronate + H2O → R-6-Hydroxywarfarin + D-glucuronate + 2 H+  (cytosol)
   Genes: 1005480.3.2292_56.peg or 1005480.3.2293_56.peg

146. R-7-Hydroxy Warfarin Glucuronate beta-glucuronidase
   R-7-Hydroxy Warfarin Glucuronate + H2O → R-7-Hydroxywarfarin + D-glucuronate + 2 H+  (cytosol)
   Genes: 1005480.3.2292_56.peg or 1005480.3.2293_56.peg

147. R-8-Hydroxywarfarin Glucuronate beta-glucuronidase
   R-8-Hydroxywarfarin Glucuronate + H2O → R-8-Hydroxywarfarin + D-glucuronate + 2 H+  (cytosol)
   Genes: 1005480.3.2292_56.peg or 1005480.3.2293_56.peg

148. SCH 488128 beta-glucuronidase
   H2O + SCH 488128 → Ezetimibe + D-glucuronate  (cytosol)
   Genes: 1005480.3.2292_56.peg or 1005480.3.2293_56.peg

149. SCH 57871 Glucuronide beta-glucuronidase
   H2O + SCH 57871 Glucuronide → D-glucuronate + SCH 57871  (cytosol)
   Genes: 1005480.3.2292_56.peg or 1005480.3.2293_56.peg

150. Selenate reductase (2-demethylmenaquinone), periplasmatic
   2-Demethylmenaquinol 8 [cytosol] + selenate [periplasm] → 2-Demethylmenaquinone 8 [cytosol] + H2O [periplasm] + selenite [periplasm]

151. Selenate reductase (Menaquinol), periplasmatic
   Menaquinol 8 [cytosol] + selenate [periplasm] → H2O [periplasm] + Menaquinone 8 [cytosol] + selenite [periplasm]

152. Nw 1689 Acyl Glucuronide beta-glucuronidase
   H2O + Nw 1689 Acyl Glucuronide → D-glucuronate + H+ + Nw 1689 (N-Dealkylated Safinamide)  (cytosol)
   Genes: 1005480.3.2292_56.peg or 1005480.3.2293_56.peg

153. Sulfathiazole Glucuronide beta-glucuronidase
   H2O + Sulfathiazole Glucuronide → D-glucuronate + Sulfathiazole  (cytosol)
   Genes: 1005480.3.2292_56.peg or 1005480.3.2293_56.peg

154. simvastatin-acyl-glucuronide beta-glucuronidase
   H2O + simvastatin-acyl-glucuronide → D-glucuronate + H+ + simvastatin dihydroxy acid form  (cytosol)
   Genes: 1005480.3.2292_56.peg or 1005480.3.2293_56.peg

155. 2-Sulfamoylacetylphenol Glucuronide beta-glucuronidase
   H2O + 2-Sulfamoylacetylphenol Glucuronide → D-glucuronate + H+ + 2-Sulfamoylacetylphenol  (cytosol)
   Genes: 1005480.3.2292_56.peg or 1005480.3.2293_56.peg

156. SN38 glucuronide beta-glucuronidase
   H2O + SN38 glucuronide → D-glucuronate + H+ + SN-38  (cytosol)
   Genes: 1005480.3.2292_56.peg or 1005480.3.2293_56.peg

157. Sulfinpyrazone Glucuronide beta-glucuronidase
   H2O + Sulfinpyrazone Glucuronide → D-glucuronate + Sulfinpyrazone  (cytosol)
   Genes: 1005480.3.2292_56.peg or 1005480.3.2293_56.peg

158. Sulfinpyrazone Sulfone Glucuronide beta-glucuronidase
   H2O + Sulfinpyrazone Sulfone Glucuronide → D-glucuronate + Sulfinpyrazone Sulfone  (cytosol)
   Genes: 1005480.3.2292_56.peg or 1005480.3.2293_56.peg

159. Sitagliptin M3 (Ether Glucuronide Conjugate Of A Hydroxylated Derivative) beta-glucuronidase
   H2O + Sitagliptin M3 (Ether Glucuronide Conjugate Of A Hydroxylated Derivative) → D-glucuronate + Sitagliptin  (cytosol)
   Genes: 1005480.3.2292_56.peg or 1005480.3.2293_56.peg

160. Sitagliptin M4 (N-Carbomyl Glucuronide Conjugate) beta-glucuronidase
   H2O + H+ + Sitagliptin M4 (N-Carbomyl Glucuronide Conjugate) → CO2 + D-glucuronate + Sitagliptin  (cytosol)
   Genes: 1005480.3.2292_56.peg or 1005480.3.2293_56.peg

161. S-4-Hydroxywarfarin Glucuronate beta-glucuronidase
   S-4-Hydroxywarfarin Glucuronate + H2O → S-4-Hydroxywarfarin + D-glucuronate + 2 H+  (cytosol)
   Genes: 1005480.3.2292_56.peg or 1005480.3.2293_56.peg

162. S-6-Hydroxywarfarin Glucuronate beta-glucuronidase
   S-6-Hydroxywarfarin Glucuronate + H2O → S-6-Hydroxywarfarin + D-glucuronate + 2 H+  (cytosol)
   Genes: 1005480.3.2292_56.peg or 1005480.3.2293_56.peg

163. N-(2-Methyl-3-Chlorophenyl)-Anthranilic Acid beta-glucuronidase
   H2O + N-(2-Methyl-3-Chlorophenyl)-Anthranilic Acid → D-glucuronate + H+ + Tolfenamic Acid  (cytosol)
   Genes: 1005480.3.2292_56.peg or 1005480.3.2293_56.peg

164. Troglitazone Glucuronide beta-glucuronidase
   H2O + Troglitazone Glucuronide → D-glucuronate + Troglitazone  (cytosol)
   Genes: 1005480.3.2292_56.peg or 1005480.3.2293_56.peg

165. NAD(P) transhydrogenase, periplasmatic, EC 1.6.1.1
   2 H+ [periplasm] + NADH [cytosol] + NADP+ [cytosol] → 2 H+ [cytosol] + NAD+ [cytosol] + NADPH [cytosol]

166. N-(2-Hydroxymethyl-3-Chlorophenyl)-Anthranilic Acid beta-glucuronidase
   H2O + N-(2-Hydroxymethyl-3-Chlorophenyl)-Anthranilic Acid → D-glucuronate + H+ + Tolfenamic Acid 2  (cytosol)
   Genes: 1005480.3.2292_56.peg or 1005480.3.2293_56.peg

167. N-(2-Hydroxymethyl-3-Chloro-4-Hydroxyphenyl)-Anthranilic Acid beta-glucuronidase
   H2O + N-(2-Hydroxymethyl-3-Chloro-4-Hydroxyphenyl)-Anthranilic Acid → D-glucuronate + H+ + Tolfenamic Acid 2A  (cytosol)
   Genes: 1005480.3.2292_56.peg or 1005480.3.2293_56.peg

168. N-(2-Formyl-3-Chlorophenyl) Anthranilic Acid beta-glucuronidase
   H2O + N-(2-Formyl-3-Chlorophenyl) Anthranilic Acid → D-glucuronate + H+ + Tolfenamic Acid 3  (cytosol)
   Genes: 1005480.3.2292_56.peg or 1005480.3.2293_56.peg

169. Tolfenamic Acid M4A beta-glucuronidase
   H2O + Tolfenamic Acid M4A → D-glucuronate + H+ + Tolfenamic Acid 1A  (cytosol)
   Genes: 1005480.3.2292_56.peg or 1005480.3.2293_56.peg

170. N-(2-Methyl-3- Chloro-4-Hydroxyphenyl)-Anthranilic Acid beta-glucuronidase
   H2O + N-(2-Methyl-3- Chloro-4-Hydroxyphenyl)-Anthranilic Acid → D-glucuronate + H+ + Tolfenamic Acid 1A  (cytosol)
   Genes: 1005480.3.2292_56.peg or 1005480.3.2293_56.peg

171. Tolfenamic Acid M5A beta-glucuronidase
   H2O + Tolfenamic Acid M5A → D-glucuronate + Tolfenamic Acid 1B  (cytosol)
   Genes: 1005480.3.2292_56.peg or 1005480.3.2293_56.peg

172. Tolfenamic Acid M5B beta-glucuronidase
   H2O + Tolfenamic Acid M5B → D-glucuronate + N-(2-Methyl-3-Chloro-5-Hydroxyphenyl)-Anthranilic Acid  (cytosol)
   Genes: 1005480.3.2292_56.peg or 1005480.3.2293_56.peg

173. N-(2-Methyl-3-Chloro-5-Hydroxyphenyl)-Anthranilic Acid beta-glucuronidase
   H2O + N-(2-Methyl-3-Chloro-5-Hydroxyphenyl)-Anthranilic Acid → D-glucuronate + H+ + Tolfenamic Acid 1B  (cytosol)
   Genes: 1005480.3.2292_56.peg or 1005480.3.2293_56.peg

174. N-(2-Carboxy-3-Chlorophenyl)-Anthranilic Acid beta-glucuronidase
   H2O + N-(2-Carboxy-3-Chlorophenyl)-Anthranilic Acid → D-glucuronate + H+ + Tolfenamic Acid 4  (cytosol)
   Genes: 1005480.3.2292_56.peg or 1005480.3.2293_56.peg

175. N-(2-Methyl-3-Chloro-4-Metoxyphenyl)-Anthranilic Acid beta-glucuronidase
   H2O + N-(2-Methyl-3-Chloro-4-Metoxyphenyl)-Anthranilic Acid → D-glucuronate + H+ + Tolfenamic Acid 1X  (cytosol)
   Genes: 1005480.3.2292_56.peg or 1005480.3.2293_56.peg

176. Telmisartan Glucuronide beta-glucuronidase
   H2O + Telmisartan Glucuronide → D-glucuronate + H+ + Telmisartan  (cytosol)
   Genes: 1005480.3.2292_56.peg or 1005480.3.2293_56.peg

177. Tolcapone N-Acetyl Amino Glucuronide beta-glucuronidase
   H2O + Tolcapone N-Acetyl Amino Glucuronide → D-glucuronate + Tolcapone N-Acetyl Amino Metabolite  (cytosol)
   Genes: 1005480.3.2292_56.peg or 1005480.3.2293_56.peg

178. Tolcapone Amine Glucuronide beta-glucuronidase
   H2O + Tolcapone Amine Glucuronide → D-glucuronate + Tolcapone Amine Derivative  (cytosol)
   Genes: 1005480.3.2292_56.peg or 1005480.3.2293_56.peg

179. Tolcapone 3-Beta-D-Glucuronide beta-glucuronidase
   H2O + Tolcapone 3-Beta-D-Glucuronide → D-glucuronate + Tolcapone  (cytosol)
   Genes: 1005480.3.2292_56.peg or 1005480.3.2293_56.peg

180. Tempol 1-O-Glucuronide And 4-O-Glucoside beta-glucuronidase
   H2O + Tempol 1-O-Glucuronide And 4-O-Glucoside → D-glucuronate + H+ + Tempol 4-O-Glucoside  (cytosol)
   Genes: 1005480.3.2292_56.peg or 1005480.3.2293_56.peg

181. Tempol 4-O-Glucuronide beta-glucuronidase
   H2O + Tempol 4-O-Glucuronide → D-glucuronate + H+ + Tempol Hydroxylamine  (cytosol)
   Genes: 1005480.3.2292_56.peg or 1005480.3.2293_56.peg

182. thiomethyl-sulphoxide-acetaminophen-glucuronide beta-glucuronidase
   H2O + thiomethyl-sulphoxide-acetaminophen-glucuronide → D-glucuronate + thiomethyl-sulphoxide-conjugate-acetaminophen  (cytosol)
   Genes: 1005480.3.2292_56.peg or 1005480.3.2293_56.peg

183. Eltrombopag M3 (Glucuronide Conjugate) beta-glucuronidase
   2 S-Adenosyl-L-homocysteine + Eltrombopag M3 (Glucuronide Conjugate) + 4 H+ + 2 NADH → 2 S-Adenosyl-L-methionine + D-glucuronate + 2 NAD+ + Sb-611855 (Intermediate Of M3)  (cytosol)
   Genes: 1005480.3.2292_56.peg or 1005480.3.2293_56.peg

184. glucuronide-conjugate of 3-methoxy-acetaminophen beta-glucuronidase
   S-Adenosyl-L-methionine + glucuronide-conjugate of 3-methoxy-acetaminophen + H2O → 3-methoxy-acetaminophen + S-Adenosyl-L-homocysteine + D-glucuronate + H+  (cytosol)
   Genes: 1005480.3.2292_56.peg or 1005480.3.2293_56.peg

Genes: 1005480.3.2292_56.peg, 1005480.3.2293_56.peg, 1005480.3.2126_48.peg, 1005480.3.2127_48.peg, 1005480.3.524.peg

Subsystem: Drug metabolism